Francisella tularensis subsp. tularensis Schu 4 SEED model (ModelSEED/ProjectNotebooks): Reactions with no subsystem (part 3 of 3)
Organism: Francisella tularensis subsp. tularensis SCHU S4
435 reactions and 270 genes.

reaction | equation | compartment | EC | gene rule | PMID
cytochrome oxidase bo3 (ubiquinol-8: 2.5 protons) | 0.5 O2 [cytosol] + 2.5 H+ [cytosol] + Ubiquinol-8 [cytosol] -> H2O [cytosol] + 2.5 H+ [extracellular] + Ubiquinone-8 [cytosol] | several | - | (peg.1022 and peg.1023) or (peg.473) or (peg.714 and peg.715 and peg.717 and peg.718 and peg.719 and peg.720) | -
CDP-diacylglycerol synthetase (n-C14:0) | CTP + 1,2-ditetradecanoyl-sn-glycerol 3-phosphate <-> PPi + CDP-1,2-ditetradecanoylglycerol | cytosol | 2.7.7.41 | peg.753 | -
3-Oxooctodecanoyl-ACP:malonyl-[acyl-carrier-protein] C-acyltransferase (decarboxylating) | H+ + hexadecanoyl-acp + Malonyl-acyl-carrierprotein- -> CO2 + ACP + 3-Oxooctodecanoyl-ACP | cytosol | 2.3.1.0 | peg.1156 and peg.1187 | -
3-Hydroxyoctodecanoyl-ACP:NADP+ oxidoreductase | NADPH + H+ + 3-Oxooctodecanoyl-ACP <-> NADP + 3-Hydroxyoctodecanoyl-ACP | cytosol | 1.1.1.0 | peg.1259 | -
trans-Octodec-2-enoyl-ACP hydro-lyase | 3-Hydroxyoctodecanoyl-ACP <-> H2O + trans-Octodec-2-enoyl-ACP | cytosol | 4.2.1.0 | peg.1202 | -
trans-Octodec-2-enoyl-ACP:NAD+ oxidoreductase (A-specific) | NADH + H+ + trans-Octodec-2-enoyl-ACP -> NAD + Octodecanoyl-ACP | cytosol | 1.3.1.0 | peg.552 | -
iron (II) transport via ABC system | H2O [cytosol] + ATP [cytosol] + Fe2+ [extracellular] -> ADP [cytosol] + Phosphate [cytosol] + H+ [cytosol] + Fe2+ [cytosol] | several | - | peg.687 | -
Proton sodium antiport | H+ [cytosol] + Na+ [extracellular] <-> H+ [extracellular] + Na+ [cytosol] | several | - | peg.706 | -
(S)-3-Hydroxytetradecanoyl-CoA hydro-lyase | (S)-3-Hydroxytetradecanoyl-CoA <-> H2O + (2E)-Tetradecenoyl-CoA | cytosol | 4.2.1.17 | peg.1237 | -
acyl-CoA dehydrogenase (tetradecanoyl-CoA) | NADH + H+ + (2E)-Tetradecenoyl-CoA -> NAD + Myristoyl-CoA | cytosol | 1.3.99.3 | peg.1236 | -
CDP-diacylglycerol synthetase (n-C12:0) | CTP + 1,2-didodecanoyl-sn-glycerol 3-phosphate <-> PPi + CDP-1,2-didodecanoylglycerol | cytosol | 2.7.7.41 | peg.753 | -
Dipeptide transport via ABC system (gly-met) | H2O [cytosol] + ATP [cytosol] + Gly-Met [extracellular] -> ADP [cytosol] + Phosphate [cytosol] + H+ [cytosol] + Gly-Met [cytosol] | several | 3.6.3.23, 3.A.1.5.- | peg.578 and peg.579 | -
Gly-Try ABC transporters | H2O [cytosol] + ATP [cytosol] + Gly-Tyr [extracellular] -> ADP [cytosol] + Phosphate [cytosol] + Gly-Tyr [cytosol] | several | 3.A.1.5.- | peg.578 and peg.579 | -
mRNA synthesis | 0.7706 ATP + 0.9496 GTP + 0.5853 CTP + 0.6331 UTP <-> 2.9386 PPi + mRNA | cytosol | - | (peg.105 and peg.1065 and peg.1081 and peg.1352 and peg.1500 and peg.450 and peg.504 and peg.596 and peg.597 and peg.604 and peg.674) or (peg.105 and peg.1065 and peg.1081 and peg.1500 and peg.450 and peg.504 and peg.596 and peg.597 and peg.604 and peg.674 and peg.901) | -
UDP-N-acetyl-D-glucosamine 4-epimerase | UDP-N-acetylglucosamine <-> UDP-N-acetyl-D-galactosamine | cytosol | 5.1.3.7 | (peg.1118) or (peg.561) | -
alpha-D-Glucose 6-phosphate ketol-isomerase | D-glucose-6-phosphate <-> beta-D-Glucose 6-phosphate | cytosol | 5.1.3.15 | peg.968 | -
(S)-Hydroxyhexanoyl-CoA:NAD+ oxidoreductase | NAD + (S)-Hydroxyhexanoyl-CoA <-> NADH + H+ + 3-Oxohexanoyl-CoA | cytosol | 1.1.1.35 | peg.1237 | -
DADNt2 | H+ [extracellular] + Deoxyadenosine [extracellular] <-> H+ [cytosol] + Deoxyadenosine [cytosol] | several | - | peg.512 | -
NADH dehydrogenase (ubiquinone-8 & 3.5 protons) | NADH [cytosol] + 4.5 H+ [cytosol] + Ubiquinone-8 [cytosol] <-> NAD [cytosol] + 3.5 H+ [extracellular] + Ubiquinol-8 [cytosol] | several | 1.6.5.3 | peg.433 and peg.434 and peg.435 and peg.436 and peg.437 and peg.438 and peg.439 and peg.440 and peg.441 and peg.442 and peg.443 and peg.444 and peg.445 and peg.446 | -
fatty-acid--CoA ligase (octadecenoate) | ATP + CoA + H+ + octadecenoate -> PPi + AMP + Octadecenoyl-CoA | cytosol | 6.2.1.3 | (peg.1235) or (peg.841) | -
Cytidine ion-coupled transport | H+ [extracellular] + Cytidine [extracellular] <-> H+ [cytosol] + Cytidine [cytosol] | several | - | peg.512 | -
ITP:cytidine 5'-phosphotransferase | ITP + Cytidine <-> CMP + IDP | cytosol | 2.7.1.48 | peg.66 | -
FACOAL140(ISO) | ATP + CoA + H+ + fa1 -> PPi + AMP + fa1coa | cytosol | 6.2.1.3 | (peg.1235) or (peg.841) | -
deoxyguanosine transport in via proton symport | H+ [extracellular] + Deoxyguanosine [extracellular] <-> H+ [cytosol] + Deoxyguanosine [cytosol] | several | - | peg.512 | -
Dipeptide transport via ABC system (ala-his) | H2O [cytosol] + ATP [cytosol] + Ala-His [extracellular] -> ADP [cytosol] + Phosphate [cytosol] + H+ [cytosol] + Ala-His [cytosol] | several | 3.6.3.23, 3.A.1.5.- | peg.578 and peg.579 | -
NADH dehydrogenase (ubiquinone-8 ) | NADH + H+ + Ubiquinone-8 -> NAD + Ubiquinol-8 | cytosol | 1.6.5.3 | peg.1080 | -
Dipeptide transport via ABC system (gly-glu) | H2O [cytosol] + ATP [cytosol] + gly-glu-L [extracellular] -> ADP [cytosol] + Phosphate [cytosol] + H+ [cytosol] + gly-glu-L [cytosol] | several | - | peg.578 and peg.579 | -
Spermidine-ABC transport | H2O [cytosol] + ATP [cytosol] + Spermidine [extracellular] -> ADP [cytosol] + Phosphate [cytosol] + H+ [cytosol] + Spermidine [cytosol] | several | 3.6.3.31 | peg.123 and peg.69 and peg.70 and peg.71 | -
CDP-diacylglycerol synthetase (n-C16:0) | CTP + 1,2-dihexadecanoyl-sn-glycerol 3-phosphate <-> PPi + CDP-1,2-dihexadecanoylglycerol | cytosol | 2.7.7.41 | peg.753 | -
(S)-3-Hydroxyhexadecanoyl-CoA hydro-lyase | (S)-3-Hydroxyhexadecanoyl-CoA <-> H2O + (2E)-Hexadecenoyl-CoA | cytosol | 4.2.1.17 | peg.1237 | -
acyl-CoA dehydrogenase (hexadecanoyl-CoA) | NADH + H+ + (2E)-Hexadecenoyl-CoA -> NAD + Palmitoyl-CoA | cytosol | 1.3.99.3 | peg.1236 | -
NMN permease | Nicotinamide ribonucleotide [extracellular] <-> Nicotinamide ribonucleotide [cytosol] | several | - | peg.164 | -
CDP-diacylglycerol synthetase (n-C18:1) | CTP + 1,2-dioctadec-11-enoyl-sn-glycerol 3-phosphate <-> PPi + CDP-1,2-dioctadec-11-enoylglycerol | cytosol | 2.7.7.41 | peg.753 | -
Gly-Leu ABC transporters | H2O [cytosol] + ATP [cytosol] + Gly-Leu [extracellular] -> ADP [cytosol] + Phosphate [cytosol] + Gly-Leu [cytosol] | several | 3.A.1.5.- | peg.578 and peg.579 | -
Urea-1-carboxylate amidohydrolase | H2O + 3 H+ + Allophanate -> 2 CO2 + 2 NH3 | cytosol | 3.5.1.54 | peg.663 | -
NAD kinase (dTTP) | NAD + TTP <-> NADP + dTDP | cytosol | 2.7.1.23 | peg.1270 | -
rhamnosyltransferase I (LPS core biosynthesis) | dTDP-rhamnose + kdo-phospho-heptosyl-phospho-heptosyl-heptosyl-kdo2-lipidA <-> dTDP + inner core oligosaccharide lipid A | cytosol | - | INITIAL GAP FILLING | -
glucosyltransferase I (LPS core synthesis) | UDP-glucose + inner core oligosaccharide lipid A <-> UDP + glucosyl-inner core oligosaccharide lipid A | cytosol | 2.4.1.- | INITIAL GAP FILLING | -
galactosyltransferase I (LPS core synthesis) | UDP-glucose + glucosyl-inner core oligosaccharide lipid A <-> UDP + galactosyl-glucosyl-inner core oligosaccharide lipid A | cytosol | 2.4.1.- | INITIAL GAP FILLING | -
glucosyltransferase II (LPS core synthesis) | UDP-glucose + galactosyl-glucosyl-inner core oligosaccharide lipid A <-> UDP + glucosyl-galactosyl-glucosyl-inner core oligosaccharide lipid A | cytosol | 2.4.1.- | INITIAL GAP FILLING | -
glucosyltransferase III (LPS core synthesis) | UDP-glucose + glucosyl-galactosyl-glucosyl-inner core oligosaccharide lipid A <-> UDP + glucosyl-glucosyl-galactosyl-glucosyl-inner core oligosaccharide lipid A | cytosol | 2.4.1.- | INITIAL GAP FILLING | -
heptosyltransferase IV (LPS core synthesis) | ADP-L-glycero-D-manno-heptose + glucosyl-glucosyl-galactosyl-glucosyl-inner core oligosaccharide lipid A <-> ADP + core oligosaccharide lipid A | cytosol | 2.4.1.56 | INITIAL GAP FILLING | -
Na+:proline symport | L-Proline [extracellular] + Na+ [extracellular] <-> L-Proline [cytosol] + Na+ [cytosol] | several | - | peg.1460 | -
EX_pro_L_e | L-Proline [extracellular] <-> L-Proline [cytosol] | several | - | peg.413 | -
L-proline transport in via proton symport | H+ [extracellular] + L-Proline [extracellular] <-> H+ [cytosol] + L-Proline [cytosol] | several | - | peg.413 | -
(S)-3-Hydroxyhexadecanoyl-CoA:NAD+ oxidoreductase | NAD + (S)-3-Hydroxyhexadecanoyl-CoA <-> NADH + H+ + 3-Oxopalmitoyl-CoA | cytosol | 1.1.1.35 | peg.1237 | -
Dipeptide transport via ABC system (ala-asp) | H2O [cytosol] + ATP [cytosol] + ala-L-asp-L [extracellular] -> ADP [cytosol] + Phosphate [cytosol] + H+ [cytosol] + ala-L-asp-L [cytosol] | several | 3.6.3.23, 3.A.1.5.- | peg.578 and peg.579 | -
Zinc-ABC transport | H2O [cytosol] + ATP [cytosol] + Zn2+ [extracellular] -> ADP [cytosol] + Phosphate [cytosol] + Zn2+ [cytosol] + H+ [cytosol] | several | 3.A.1.15.-, 7.2.2.s | peg.652 and peg.653 and peg.654 | -
Uridine ion-coupled transport | H+ [extracellular] + Uridine [extracellular] <-> H+ [cytosol] + Uridine [cytosol] | several | - | peg.512 | -
anteisopentadecanoyl-phosphatidate cytidylyltransferase | CTP + 1,2-dianteisopentadecanoyl-sn-glycerol 3-phosphate <-> PPi + CDP-1,2-dianteisopentadecanoylglycerol | cytosol | 2.7.7.41 | peg.753 | -
FACOAL160(ISO) | ATP + CoA + H+ + fa6 -> PPi + AMP + fa6coa | cytosol | 6.2.1.3 | (peg.1235) or (peg.841) | -
glutathione:NADP+ oxidoreductase | NADP + 2 GSH <-> NADPH + H+ + Oxidized glutathione | cytosol | 1.8.1.7 | peg.1000 | -
potassium transport out via proton antiport | H+ [extracellular] + K+ [cytosol] <-> H+ [cytosol] + K+ [extracellular] | several | 2.A.37.-.- | (peg.1013) or (peg.1468) | -
CDP-diacylglycerol synthetase (n-C16:1) | CTP + 1,2-dihexadec-9-enoyl-sn-glycerol 3-phosphate <-> PPi + CDP-1,2-dihexadec-9-enoylglycerol | cytosol | 2.7.7.41 | peg.753 | -
(S)-Hydroxyoctanoyl-CoA:NAD+ oxidoreductase | NAD + (S)-Hydroxyoctanoyl-CoA <-> NADH + H+ + 3-Oxooctanoyl-CoA | cytosol | 1.1.1.35 | peg.1237 | -
FACOAL150(anteiso) | ATP + CoA + H+ + fa4 -> PPi + AMP + fa4coa | cytosol | 6.2.1.3 | (peg.1235) or (peg.841) | -
(S)-3-hydroxyacyl-CoA:NAD+ oxidoreductase | NAD + (3S)-3-Hydroxyadipyl-CoA <-> NADH + H+ + 3-Oxoadipyl-CoA | cytosol | 1.1.1.35 | peg.1237 | -
(S)-3-Hydroxydodecanoyl-CoA:NAD+ oxidoreductase | NAD + (S)-3-Hydroxydodecanoyl-CoA <-> NADH + H+ + 3-Oxododecanoyl-CoA | cytosol | 1.1.1.35 | peg.1237 | -
isopentadecanoyl-phosphatidate cytidylyltransferase | CTP + 1,2-diisopentadecanoyl-sn-glycerol 3-phosphate <-> PPi + CDP-1,2-diisopentadecanoylglycerol | cytosol | 2.7.7.41 | peg.753 | -
Dipeptide transport via ABC system (cgly) | H2O [cytosol] + ATP [cytosol] + Cys-Gly [extracellular] -> ADP [cytosol] + Phosphate [cytosol] + H+ [cytosol] + Cys-Gly [cytosol] | several | 3.6.3.23, 3.A.1.5.- | peg.578 and peg.579 | -
Gly-Phe ABC transporters | H2O [cytosol] + ATP [cytosol] + Gly-Phe [extracellular] -> ADP [cytosol] + Phosphate [cytosol] + Gly-Phe [cytosol] | several | 3.A.1.5.- | peg.578 and peg.579 | -
L-malate transport in via proton symport | H+ [extracellular] + L-Malate [extracellular] <-> H+ [cytosol] + L-Malate [cytosol] | several | 2.A.56.-.- | peg.1024 | -
fatty-acid--CoA ligase (hexadecenoate), peroxisomal | ATP + CoA + H+ + hexadecenoate -> PPi + AMP + Hexadecenoyl-CoA | cytosol | 6.2.1.3 | (peg.1235) or (peg.841) | -
FACOAL150(ISO) | ATP + CoA + H+ + fa3 -> PPi + AMP + fa3coa | cytosol | 6.2.1.3 | (peg.1235) or (peg.841) | -
P1,P4-Bis(5'-nucleosyl)-tetraphosphate nucleotidebisphosphohydrolase | H2O + AppppA -> 2 ADP | cytosol | 3.6.1.41 | peg.112 | -
(S)-3-Hydroxydodecanoyl-CoA hydro-lyase | (S)-3-Hydroxydodecanoyl-CoA <-> H2O + (2E)-Dodecenoyl-CoA | cytosol | 4.2.1.17 | peg.1237 | -
acyl-CoA dehydrogenase (dodecanoyl-CoA) | NADH + H+ + (2E)-Dodecenoyl-CoA -> NAD + Lauroyl-CoA | cytosol | 1.3.99.3 | peg.1236 | -
Thymidine ion-coupled transport | H+ [extracellular] + Thymidine [extracellular] <-> H+ [cytosol] + Thymidine [cytosol] | several | - | peg.512 | -
Putrescine-ABC transport | H2O [cytosol] + ATP [cytosol] + Putrescine [extracellular] -> ADP [cytosol] + Phosphate [cytosol] + H+ [cytosol] + Putrescine [cytosol] | several | 3.6.3.31 | peg.123 and peg.69 and peg.70 and peg.71 | -
(S)-Hydroxyoctanoyl-CoA hydro-lyase | (S)-Hydroxyoctanoyl-CoA <-> H2O + (2E)-Octenoyl-CoA | cytosol | 4.2.1.17 | peg.1237 | -
acyl-CoA dehydrogenase (octanoyl-CoA) | NADH + H+ + (2E)-Octenoyl-CoA -> NAD + Octanoyl-CoA | cytosol | 1.3.99.3 | peg.1236 | -
(S)-Dihydroorotate:oxygen oxidoreductase | O2 + S-Dihydroorotate -> H2O2 + Orotate | cytosol | 1.3.3.1 | peg.1473 | -
trans,trans-Farnesyl-diphosphate:isopentenyl-diphosphate | Isopentenyldiphosphate + Farnesyldiphosphate -> PPi + Geranylgeranyl diphosphate | cytosol | 2.5.1.29 | (peg.1124) or (peg.520) | -
GGTT | Isopentenyldiphosphate + Geranylgeranyl diphosphate -> PPi + pendp | cytosol | 2.5.1.81 | (peg.1124) or (peg.520) | -
PPTT | Isopentenyldiphosphate + pendp -> PPi + all-trans-Hexaprenyl diphosphate | cytosol | 2.5.1.33 | (peg.1124) or (peg.520) | -
trans-hexaprenyltranstransferase | Isopentenyldiphosphate + all-trans-Hexaprenyl diphosphate -> PPi + all-trans-Heptaprenyl diphosphate | cytosol | 2.5.1.30 | (peg.1124) or (peg.520) | -
rxn12008 | Isopentenyldiphosphate + all-trans-Heptaprenyl diphosphate -> PPi + Farnesylfarnesylgeraniol | cytosol | 2.5.1.- | (peg.1124) or (peg.520) | -
(S)-3-Hydroxytetradecanoyl-CoA:NAD+ oxidoreductase | NAD + (S)-3-Hydroxytetradecanoyl-CoA <-> NADH + H+ + 3-Oxotetradecanoyl-CoA | cytosol | 1.1.1.35 | peg.1237 | -
Dipeptide transport via ABC system (ala-thr) | H2O [cytosol] + ATP [cytosol] + ala-L-Thr-L [extracellular] -> ADP [cytosol] + Phosphate [cytosol] + H+ [cytosol] + ala-L-Thr-L [cytosol] | several | 3.A.1.5.- | peg.578 and peg.579 | -
XMP:pyrophosphate phosphoribosyltransferase | PRPP + XAN -> PPi + XMP | cytosol | 2.4.2.8 | peg.651 | -
adenylate kinase (Inorganic triphosphate) | AMP + H+ + Triphosphate <-> ADP + PPi | cytosol | 2.7.4.3 | peg.1304 | -
Carbonic acid hydro-lyase | H+ + H2CO3 <-> H2O + CO2 | cytosol | 4.2.1.1 | peg.246 | -
D-Methionine-ABC transport | H2O [cytosol] + ATP [cytosol] + D-Methionine [extracellular] -> ADP [cytosol] + Phosphate [cytosol] + H+ [cytosol] + D-Methionine [cytosol] | several | 7.4.2.j | peg.836 | -
Dipeptide transport via ABC system (ala-glu) | H2O [cytosol] + ATP [cytosol] + ala-L-glu-L [extracellular] -> ADP [cytosol] + Phosphate [cytosol] + H+ [cytosol] + ala-L-glu-L [cytosol] | several | 3.A.1.5.- | peg.578 and peg.579 | -
Dipeptide transport via ABC system (gly-gln) | H2O [cytosol] + ATP [cytosol] + Gly-Gln [extracellular] -> ADP [cytosol] + Phosphate [cytosol] + H+ [cytosol] + Gly-Gln [cytosol] | several | 3.6.3.23, 3.A.1.5.- | peg.578 and peg.579 | -
Dipeptide transport via ABC system (gly-pro-L) | H2O [cytosol] + ATP [cytosol] + gly-pro-L [extracellular] -> ADP [cytosol] + Phosphate [cytosol] + H+ [cytosol] + gly-pro-L [cytosol] | several | 3.A.1.5.- | peg.578 and peg.579 | -
aminopeptidase | H2O + gly-pro-L -> Glycine + H+ + L-Proline | cytosol | 3.4.11.2 | (peg.1144) or (peg.1594) or (peg.940) or (peg.971) | -
L-Methionine ABC transport | H2O [cytosol] + ATP [cytosol] + L-Methionine [extracellular] -> ADP [cytosol] + Phosphate [cytosol] + L-Methionine [cytosol] + H+ [cytosol] | several | 3.6.3.22 | peg.836 | -
isotetradecanoyl-phosphatidate cytidylyltransferase | CTP + 1,2-diisotetradecanoyl-sn-glycerol 3-phosphate <-> PPi + CDP-1,2-diisotetradecanoylglycerol | cytosol | 2.7.7.41 | peg.753 | -
hydrogenase (ubiquinone-8: 2 protons) | 2 H+ [cytosol] + H2 [cytosol] + Ubiquinone-8 [cytosol] -> 2 H+ [extracellular] + Ubiquinol-8 [cytosol] | several | 1.18.99.1 | peg.715 | -
Dipeptide transport via ABC system (gly-asn) | H2O [cytosol] + ATP [cytosol] + gly-asn-L [extracellular] -> ADP [cytosol] + Phosphate [cytosol] + H+ [cytosol] + gly-asn-L [cytosol] | several | 3.A.1.5.- | peg.578 and peg.579 | -
Pyrophosphate phosphohydrolase | H2O + PPi -> 2 Phosphate + 2 H+ | cytosol | 3.6.1.1 | peg.264 | -
(S)-Hydroxydecanoyl-CoA:NAD+ oxidoreductase | NAD + (S)-Hydroxydecanoyl-CoA <-> NADH + H+ + 3-Oxodecanoyl-CoA | cytosol | 1.1.1.35 | peg.1237 | -
PIt6 | Phosphate [cytosol] + H+ [cytosol] -> Phosphate [extracellular] + H+ [extracellular] | several | 2.A.20.-.- | peg.660 | -
FACOAL170(anteiso) | ATP + CoA + H+ + fa12 -> PPi + AMP + fa12coa | cytosol | 6.2.1.3 | (peg.1235) or (peg.841) | -
Phosphoenolpyruvate:UDP-N-acetyl-D-glucosamine | UDP-N-acetylglucosamine + Phosphoenolpyruvate <-> Phosphate + H+ + UDP-N-acetylglucosamine enolpyruvate | cytosol | 2.5.1.7 | peg.859 | -
UDP-N-acetylmuramate:NADP+ oxidoreductase | NADPH + H+ + UDP-N-acetylglucosamine enolpyruvate -> NADP + UDP-MurNAc | cytosol | 1.1.1.158 | peg.858 | -
fatty-acid--CoA ligase (tetradecanoate) | ATP + CoA + H+ + Myristic acid -> PPi + AMP + Myristoyl-CoA | cytosol | 6.2.1.3 | (peg.1235) or (peg.841) | -
Dipeptide transport via ABC system (ala-gln) | H2O [cytosol] + ATP [cytosol] + Ala-Gln [extracellular] -> ADP [cytosol] + Phosphate [cytosol] + H+ [cytosol] + Ala-Gln [cytosol] | several | 3.6.3.23, 3.A.1.5.- | peg.578 and peg.579 | -
D-AlanineD-Alanine ligase (ADP-forming) | ATP + 2 D-Alanine -> ADP + Phosphate + H+ + Ala-Ala | cytosol | 6.3.2.4 | peg.632 | -
UDP-N-acetylmuramoyl-L-alanyl-D-glutamyl-meso-2,6- | ATP + Ala-Ala + UDP-N-acetylmuramoyl-L-alanyl-D-gamma-glutamyl-meso-2-6-diaminopimelate -> ADP + Phosphate + H+ + UDP-N-acetylmuramoyl-L-alanyl-D-glutamyl-6-carboxy-L-lysyl-D-alanyl- D-alanine | cytosol | 6.3.2.10 | peg.967 | -
dihydoorotic acid dehydrogenase (quinone8) | S-Dihydroorotate + Ubiquinone-8 -> Orotate + Ubiquinol-8 | cytosol | 1.3.3.1 | peg.1473 | -
Deoxycytidine ion-coupled transport | H+ [extracellular] + Deoxycytidine [extracellular] <-> H+ [cytosol] + Deoxycytidine [cytosol] | several | - | peg.512 | -
ATP phosphohydrolase (protein-secreting) | H2O + ATP -> ADP + Phosphate + H+ | cytosol | 3.6.1.3 | none (spontaneous) | -
2-Oxo-4-methyl-3-carboxypentanoate decarboxylation | H+ + 2-isopropyl-3-oxosuccinate -> CO2 + 4MOP | cytosol | - | none (spontaneous) | -
4-Methyl-2-oxopentanoate:NAD+ oxidoreductase | NAD + CoA + 4MOP <-> NADH + CO2 + Isovaleryl-CoA | cytosol | 1.2.1.25 | GAP FILLING | -
rxn04132 | H2O + 5-Hydroxyisourate -> CO2 + (R)-Allantoin | cytosol | - | none (spontaneous) | -
rxn04133 | H2O + 5-Hydroxyisourate -> CO2 + (S)(+)-Allantoin_C4H6N4O3 | cytosol | - | none (spontaneous) | -
H2Ot5 | H2O [cytosol] -> H2O [extracellular] | several | - | none (spontaneous) | -
CO2 transport via diffusion | CO2 [extracellular] <-> CO2 [cytosol] | several | - | none (spontaneous) | -
O2 transport via diffusion | O2 [extracellular] <-> O2 [cytosol] | several | - | none (spontaneous) | -
rxn05116 | H+ + 2-Amino-3-oxo-4-phosphonooxybutyrate -> CO2 + 3-Amino-2-oxopropyl phosphate | cytosol | - | none (spontaneous) | -
rxn03012 | L-2-Amino-6-oxopimelate -> H2O + H+ + tetrahydrodipicolinate | cytosol | 3.5.99.- | none (spontaneous) | -
carbamate hydro-lyase | 2 H+ + Carbamate <-> CO2 + NH3 | cytosol | 4.2.1.104 | none (spontaneous) | -
rxn00574 | 2 H+ + Nitrate -> H2O + Nitrite | cytosol | - | none (spontaneous) | -
L-2-amino-3-oxobutanoate decarboxylation (spontaneous) | H+ + L-2-Amino-acetoacetate -> CO2 + Aminoacetone | cytosol | - | none (spontaneous) | -
rxn04457 | H+ + 5-Hydroxy-2-oxo-4-ureido-2,5-dihydro-1H-imidazole-5-carboxylate -> CO2 + (R)-Allantoin | cytosol | - | none (spontaneous) | -
rxn04456 | H+ + 5-Hydroxy-2-oxo-4-ureido-2,5-dihydro-1H-imidazole-5-carboxylate -> CO2 + (S)(+)-Allantoin_C4H6N4O3 | cytosol | 4.1.1.- | none (spontaneous) | -
2-Aminoadipate 6-semialdehyde | 2-Aminoadipate 6-semialdehyde -> H2O + H+ + delta1-Piperideine-6-L-carboxylate | cytosol | 1.4.1.18 | none (spontaneous) | -
6-Amino-2-oxohexanoate cyclation | 2-Oxo-6-aminocaproate -> H2O + H+ + delta1-Piperideine-2-carboxylate | cytosol | - | none (spontaneous) | -
Urea transport via facilitate diffusion | Urea [extracellular] <-> Urea [cytosol] | several | - | none (spontaneous) | -
L-Arginine amidinohydrolase | H2O + L-Arginine <-> Ornithine + Urea | cytosol | 3.5.3.1 | GAP FILLING | -
chlorideion transport out via diffusion | Cl- [extracellular] <-> Cl- [cytosol] | several | - | UNIVERSAL | -
magnesium transport via ABC system | H2O [cytosol] + ATP [cytosol] + Mg [extracellular] -> ADP [cytosol] + Phosphate [cytosol] + H+ [cytosol] + Mg [cytosol] | several | 3.6.3.2, 7.2.2.m | UNIVERSAL | -
Fe3+-ABC transport | H2O [cytosol] + ATP [cytosol] + fe3 [extracellular] -> ADP [cytosol] + Phosphate [cytosol] + H+ [cytosol] + fe3 [cytosol] | several | 3.6.3.30, 7.2.2.e | UNIVERSAL | -
dTDP-4-dehydro-6-deoxy-D-glucose 3,5-epimerase | dTDP-4-oxo-6-deoxy-D-glucose <-> dTDP-4-oxo-L-rhamnose | cytosol | 5.1.3.13 | INITIAL GAP FILLING | -
dTDP-6-deoxy-L-mannose:NADP+ 4-oxidoreductase | NADP + dTDP-rhamnose <-> NADPH + H+ + dTDP-4-oxo-L-rhamnose | cytosol | 1.1.1.133 | INITIAL GAP FILLING | -
Octaprenyl-hydroxybenzoate decarboxylase | H+ + 3-Octaprenyl-4-hydroxybenzoate -> CO2 + 2-Octaprenylphenol | cytosol | 4.1.1.- | INITIAL GAP FILLING | -
D-glycero-D-manno-heptose 7-phosphate kinase | ATP + D-Glycero-D-manno-heptose7-phosphate <-> ADP + D-Glycero-D-manno-heptose1-7-bisphosphate | cytosol | 2.7.-.- | INITIAL GAP FILLING | -
D-glycero-D-manno-heptose 1,7-bisphosphate phosphatase | H2O + D-Glycero-D-manno-heptose1-7-bisphosphate -> Phosphate + H+ + D-Glycero-D-manno-heptose1-phosphate | cytosol | 3.1.-.- | INITIAL GAP FILLING | -
D-glycero-D-manno-hepose 1-phosphate adenyltransferase | ATP + D-Glycero-D-manno-heptose1-phosphate <-> PPi + ADP-D-glycero-D-manno-heptose | cytosol | 2.7.-.- | INITIAL GAP FILLING | -
ADP-D-glycero-D-manno-heptose 6-epimerase | ADP-D-glycero-D-manno-heptose <-> ADP-L-glycero-D-manno-heptose | cytosol | 5.1.3.20 | INITIAL GAP FILLING | -
heptosyltransferase I (LPS core synthesis) | kdo2-lipid a + ADP-L-glycero-D-manno-heptose <-> ADP + heptosyl-kdo2-lipidA | cytosol | 2.4.1.- | INITIAL GAP FILLING | -
heptosyltransferase II (LPS core synthesis) | ADP-L-glycero-D-manno-heptose + heptosyl-kdo2-lipidA <-> ADP + heptosyl-heptosyl-kdo2-lipidA | cytosol | 2.4.1.- | INITIAL GAP FILLING | -
LPS heptose kinase I (LPS core synthesis) | ATP + heptosyl-heptosyl-kdo2-lipidA <-> ADP + phospho-heptosyl-heptosyl-kdo2-lipidA | cytosol | 2.7.-.- | INITIAL GAP FILLING | -
heptosyltransferase III (LPS core synthesis) | ADP-L-glycero-D-manno-heptose + phospho-heptosyl-heptosyl-kdo2-lipidA <-> ADP + heptosyl-phospho-heptosyl-heptosyl-kdo2-lipidA | cytosol | 2.4.1.- | INITIAL GAP FILLING | -
LPS heptose kinase II (LPS core synthesis) | ATP + heptosyl-phospho-heptosyl-heptosyl-kdo2-lipidA <-> ADP + phospho-heptosyl-phospho-heptosyl-heptosyl-kdo2-lipidA | cytosol | - | INITIAL GAP FILLING | -
3-deoxy-D-manno-octulosonic acid transferase III (LPS core biosynthesis) | CMP-KDO + phospho-heptosyl-phospho-heptosyl-heptosyl-kdo2-lipidA <-> CMP + kdo-phospho-heptosyl-phospho-heptosyl-heptosyl-kdo2-lipidA | cytosol | - | INITIAL GAP FILLING | -
Endotoxin Synthesis (myristoyl transferase) | Lauroyl-KDO2-lipid IV(A) + Myristoyl-ACP -> kdo2-lipid a + ACP | cytosol | 2.3.1.- | INITIAL GAP FILLING | -
L-Cystathionine Lysteine-lyase (deaminating) | H2O + Cystathionine -> NH3 + L-Cysteine + 2-Oxobutyrate | cytosol | 4.4.1.1 | GAP FILLING | -
chorismate pyruvate-lyase (4-hydroxybenzoate-forming) | Chorismate -> Pyruvate + 4-Hydroxybenzoate | cytosol | 4.1.3.40 | GAP FILLING | -
glycolaldehyde:NAD+ oxidoreductase | H2O + NAD + Glycolaldehyde <-> NADH + 2 H+ + Glycolate | cytosol | 1.2.1.21 | GAP FILLING | -
(S)-2-Hydroxy-acid:oxygen 2-oxidoreductase | O2 + Glycolate -> H2O2 + Glyoxalate | cytosol | 1.1.3.15 | GAP FILLING | -
(R)-Pantoate:NADP+ 2-oxidoreductase | NADP + Pantoate <-> NADPH + H+ + 2-Dehydropantoate | cytosol | 1.1.1.169 | GAP FILLING | -
2-Acetolactate methylmutase | ALCTT <-> 2-Oxo-3-hydroxyisovalerate | cytosol | 5.4.99.3 | GAP FILLING | -
(R)-2,3-Dihydroxy-3-methylbutanoate:NADP+ oxidoreductase | NADP + 2,3-Dihydroxy-isovalerate <-> NADPH + H+ + 2-Oxo-3-hydroxyisovalerate | cytosol | 1.1.1.86 | GAP FILLING | -
Hydroxymethylbilane hydro-lyase(cyclizing) | Hydroxymethylbilane <-> H2O + UroporphyrinogenIII | cytosol | 4.2.1.75 | GAP FILLING | -
(S)-2-methylbutanoyl-CoA:acceptor 2,3-oxidoreductase | FAD + 2-Methylbutyryl-CoA <-> FADH2 + Tiglyl-CoA | cytosol | 1.3.99.3 | GAP FILLING | -
2-Amino-4-hydroxy-6-(erythro-1,2,3-trihydroxypropyl) | 3 H2O + 7,8-Dihydroneopterin 3'-triphosphate -> 3 Phosphate + 3 H+ + Dihydroneopterin | cytosol | 3.1.3.1 | GAP FILLING | -
(R)-2,3-Dihydroxy-3-methylpentanoate:NADP+ oxidoreductase | NADP + 2,3-Dihydroxy-3-methylvalerate <-> NADPH + H+ + (R)-3-Hydroxy-3-methyl-2-oxopentanoate | cytosol | 1.1.1.86 | GAP FILLING | -
(S)-2-Aceto-2-hydroxybutanoate:NADP+ oxidoreductase (isomerizing) | 2-Aceto-2-hydroxybutanoate <-> (R)-3-Hydroxy-3-methyl-2-oxopentanoate | cytosol | 1.1.1.86 | GAP FILLING | -
5-methyltetrahydrofolate:NAD+ oxidoreductase | NAD + 5-Methyltetrahydrofolate <-> NADH + H+ + 5-10-Methylenetetrahydrofolate | cytosol | 1.5.1.20 | GAP FILLING | -
pyrimidine phosphatase | H2O + 5-Amino-6--5-phosphoribitylaminouracil -> Phosphate + H+ + 4--1-D-Ribitylamino-5-aminouracil | cytosol | 3.1.3.- | GAP FILLING | -
Manganese-ABC transport | H2O [cytosol] + ATP [cytosol] + Mn2+ [extracellular] -> ADP [cytosol] + Phosphate [cytosol] + Mn2+ [cytosol] + H+ [cytosol] | several | 3.6.3.35, 3.A.1.15.-, 7.2.2.c | GAP FILLING | -
Cobalt-ABC transport | H2O [cytosol] + ATP [cytosol] + Co2+ [extracellular] -> ADP [cytosol] + Phosphate [cytosol] + H+ [cytosol] + Co2+ [cytosol] | several | - | GAP FILLING | -
Copper transport via ABC system | H2O [cytosol] + ATP [cytosol] + Cu2+ [extracellular] -> ADP [cytosol] + Phosphate [cytosol] + Cu2+ [cytosol] + H+ [cytosol] | several | - | GAP FILLING | -
Ca ATPase | H2O [cytosol] + ATP [cytosol] + 2 Ca2+ [cytosol] <-> ADP [cytosol] + Phosphate [cytosol] + 2 Ca2+ [extracellular] + H+ [extracellular] | several | - | GAP FILLING | -
cpd00155 phosphorylase | Phosphate + H+ + Glycogen <-> Glucose-1-phosphate + glycogen(n-1) | cytosol | 2.4.1.1 | peg.963 | -
glycogen synthase (ADPGlc) | ADPglucose + glycogen(n-1) <-> ADP + Glycogen | cytosol | 2.4.1.21 | peg.962 | -
LYSt3r | L-Lysine [cytosol] + H+ [extracellular] <-> L-Lysine [extracellular] + H+ [cytosol] | several | - | peg.1591 | -
L-lysine reversible transport via proton symport | L-Lysine [extracellular] + H+ [extracellular] -> L-Lysine [cytosol] + H+ [cytosol] | several | - | peg.1463 | -